One subsystem of KBase model GCF_000355675.1, a genome-scale metabolic model of Thalassolituus oleivorans MIL-1: 17 reactions and 21 genes.
The model file names no subsystems; reactions are grouped by the subsystem or pathway that their identifiers have in BiGG, VMH, KEGG or MetaCyc, so a group may be only a fragment of its pathway.

reaction | equation | compartment | EC | gene rule | PMID
ATP:L-aspartate 4-phosphotransferase | ATP + L-Aspartate ⇌ ADP + 4-Phospho-L-aspartate | cytosol | 2.7.2.4 | TOL_RS02175 | -
L-Aspartate-4-semialdehyde:NADP+ oxidoreductase (phosphorylating) | NADPH + H+ + 4-Phospho-L-aspartate → NADP + Phosphate + L-Aspartate4-semialdehyde | cytosol | 1.2.1.11 | asd | -
L-Homoserine:NAD+ oxidoreductase | NAD + L-Homoserine ⇌ NADH + H+ + L-Aspartate4-semialdehyde | cytosol | 1.1.1.3 | TOL_RS11605 | -
L-Homoserine:NADP+ oxidoreductase | NADP + L-Homoserine ⇌ NADPH + H+ + L-Aspartate4-semialdehyde | cytosol | 1.1.1.3 | TOL_RS11605 | -
glycine:oxygen oxidoreductase (deaminating) | H2O + O2 + Glycine → NH3 + H2O2 + Glyoxalate | cytosol | 1.4.3.19, 1.4.3.2, 1.4.3.3 | TOL_RS10100 | -
ATP:L-homoserine O-phosphotransferase | ATP + L-Homoserine ⇌ ADP + H+ + O-Phospho-L-homoserine | cytosol | 2.7.1.39 | TOL_RS00415 and thrH | -
O-phospho-L-homoserine phosphate-lyase (adding water;L-threonine-forming) | H2O + O-Phospho-L-homoserine → Phosphate + L-Threonine | cytosol | 4.2.3.1, 4.2.99.2 | thrC | -
L-threonine ammonia-lyase (2-oxobutanoate-forming) | L-Threonine → NH3 + 2-Oxobutyrate | cytosol | 4.3.1.19 | ilvA | -
O-phospho-L-serine phosphohydrolase | H2O + phosphoserine → Phosphate + L-Serine | cytosol | 3.1.3.3 | serB and thrH and TOL_RS17405 | -
5,10-Methylenetetrahydrofolate:glycine hydroxymethyltransferase | H2O + Glycine + 5-10-Methylenetetrahydrofolate ⇌ L-Serine + Tetrahydrofolate | cytosol | 2.1.2.1 | glyA | -
L-serine hydro-lyase [adding 1-C-(indol-3-yl)glycerol 3-phosphate; L-tryptophan and glyceraldehyde-3-phosphate-forming] | L-Serine + Indoleglycerol phosphate → H2O + L-Tryptophan + Glyceraldehyde3-phosphate | cytosol | 4.2.1.20 | trpA and trpB | -
S-aminomethyldihydrolipoylprotein:(6S)-tetrahydrofolate aminomethyltransferase (ammonia-forming) | Tetrahydrofolate + S-Aminomethyldihydrolipoylprotein → NH3 + 5-10-Methylenetetrahydrofolate + Dihydrolipolprotein | cytosol | 2.1.2.10 | gcvH and gcvT | -
dihydrolipoylprotein:NAD+ oxidoreductase | NAD + Dihydrolipolprotein ⇌ NADH + H+ + Lipoylprotein | cytosol | 1.8.1.4 | (TOL_RS07300 and gcvH and gcvP) or gcvH | -
glycine:lipoylprotein oxidoreductase (decarboxylating and acceptor-aminomethylating) | Glycine + H+ + Lipoylprotein → CO2 + S-Aminomethyldihydrolipoylprotein | cytosol | 1.4.4.2 | TOL_RS07300 and gcvP | -
3-Phospho-D-glycerate:NAD+ 2-oxidoreductase | NAD + 3-Phosphoglycerate ⇌ NADH + H+ + 3-Phosphonooxypyruvate | cytosol | 1.1.1.95 | TOL_RS06390 and serA | -
3-Phosphoserine:2-oxoglutarate aminotransferase | 2-Oxoglutarate + phosphoserine ⇌ L-Glutamate + 3-Phosphonooxypyruvate | cytosol | 2.6.1.52 | serC | -
choline dehydrogenase | NAD + Choline ⇌ NADH + H+ + Betaine aldehyde | cytosol | 1.1.1.1 | TOL_RS06850 | -

Genes: TOL_RS07300, gcvH, gcvP, TOL_RS02175, glyA, TOL_RS10100, TOL_RS11605, asd, ilvA, TOL_RS00415, thrH, serB, TOL_RS17405, thrC, TOL_RS06390, serA, gcvT, TOL_RS06850, trpA, trpB, serC

Subsystem: Glycine, serine and threonine metabolism